A KEGG organism pathway
Organism: Bacillus subtilis PY79 (Prokaryotes > Bacteria > Bacilli > Bacillus)
Derived from the reference map by orthology, which does not show that the pathway is active here.
Only part of this genome's gene assignments is listed here.

Reaction sequence 1:
1) L-Aspartate => 4-Phospho-L-aspartate. ATP + L-Aspartate <=> ADP + 4-Phospho-L-aspartate (R00480, EC 2.7.2.4). Catalysed by aspartate kinase: U712_01970, U712_08795, U712_14065.
2) 4-Phospho-L-aspartate => L-Aspartate 4-semialdehyde. L-Aspartate 4-semialdehyde + Orthophosphate + NADP+ <=> 4-Phospho-L-aspartate + NADPH + H+ (R02291, EC 1.2.1.11). Catalysed by aspartate-semialdehyde dehydrogenase: U712_08790.
3) L-Aspartate 4-semialdehyde => (2S,4S)-4-Hydroxy-2,3,4,5-tetrahydrodipicolinate. L-Aspartate 4-semialdehyde + Pyruvate <=> (2S,4S)-4-Hydroxy-2,3,4,5-tetrahydrodipicolinate + H2O (R10147, EC 4.3.3.7). Catalysed by 4-hydroxy-tetrahydrodipicolinate synthase: U712_08800.
4) (2S,4S)-4-Hydroxy-2,3,4,5-tetrahydrodipicolinate => 2,3,4,5-Tetrahydrodipicolinate. 2,3,4,5-Tetrahydrodipicolinate + NAD+ + H2O <=> (2S,4S)-4-Hydroxy-2,3,4,5-tetrahydrodipicolinate + NADH + H+ (R04198, EC 1.17.1.8). Catalysed by 4-hydroxy-tetrahydrodipicolinate reductase: U712_10895. Alternatively: 2,3,4,5-Tetrahydrodipicolinate + NADP+ + H2O <=> (2S,4S)-4-Hydroxy-2,3,4,5-tetrahydrodipicolinate + NADPH + H+ (R04199, EC 1.17.1.8). Catalysed by 4-hydroxy-tetrahydrodipicolinate reductase: U712_10895.
5) 2,3,4,5-Tetrahydrodipicolinate => N-Acetyl-L-2-amino-6-oxopimelate. 2,3,4,5-Tetrahydrodipicolinate + Acetyl-CoA + H2O <=> N-Acetyl-L-2-amino-6-oxopimelate + CoA (R04364, EC 2.3.1.89). Catalysed by tetrahydrodipicolinate N-acetyltransferase: U712_07455.
6) N-Acetyl-L-2-amino-6-oxopimelate => N6-Acetyl-LL-2,6-diaminoheptanedioate. N6-Acetyl-LL-2,6-diaminoheptanedioate + 2-Oxoglutarate <=> N-Acetyl-L-2-amino-6-oxopimelate + L-Glutamate (R04467, EC 2.6.1.-). Catalysed by aminotransferase: U712_07355.
7) N6-Acetyl-LL-2,6-diaminoheptanedioate <=> LL-2,6-Diaminoheptanedioate. N6-Acetyl-LL-2,6-diaminoheptanedioate + H2O <=> Acetate + LL-2,6-Diaminoheptanedioate (R02733, EC 3.5.1.47). Catalysed by N-acetyldiaminopimelate deacetylase: U712_07460.
8) LL-2,6-Diaminoheptanedioate <=> meso-2,6-Diaminoheptanedioate (R02735, EC 5.1.1.7). Catalysed by diaminopimelate epimerase: U712_16035.
9) meso-2,6-Diaminoheptanedioate => L-Lysine. meso-2,6-Diaminoheptanedioate <=> L-Lysine + CO2 (R00451, EC 4.1.1.20). Catalysed by diaminopimelate decarboxylase: U712_11365.

Reaction sequence 2 (genes listed for only part of it):
1) L-Aspartate => 4-Phospho-L-aspartate. Reaction R00480 (U712_01970, U712_08795, U712_14065), as in step 1 of reaction sequence 1.
2) 4-Phospho-L-aspartate => L-Aspartate 4-semialdehyde. Reaction R02291 (U712_08790), as in step 2 of reaction sequence 1.
3) L-Aspartate 4-semialdehyde => (2S,4S)-4-Hydroxy-2,3,4,5-tetrahydrodipicolinate. Reaction R10147 (U712_08800), as in step 3 of reaction sequence 1.
4) (2S,4S)-4-Hydroxy-2,3,4,5-tetrahydrodipicolinate => 2,3,4,5-Tetrahydrodipicolinate. Reaction R04198 (U712_10895), as in step 4 of reaction sequence 1. Alternatively: Reaction R04199 (U712_10895), as in step 4 of reaction sequence 1.
5) 2,3,4,5-Tetrahydrodipicolinate => N-Succinyl-2-L-amino-6-oxoheptanedioate. Reaction R04365.
6) N-Succinyl-2-L-amino-6-oxoheptanedioate <=> N-Succinyl-LL-2,6-diaminoheptanedioate. N-Succinyl-LL-2,6-diaminoheptanedioate + 2-Oxoglutarate <=> N-Succinyl-2-L-amino-6-oxoheptanedioate + L-Glutamate (R04475, EC 2.6.1.17). Catalysed by acetylornithine/N-succinyldiaminopimelate aminotransferase: U712_05760.
7) N-Succinyl-LL-2,6-diaminoheptanedioate => LL-2,6-Diaminoheptanedioate. N-Succinyl-LL-2,6-diaminoheptanedioate + H2O <=> Succinate + LL-2,6-Diaminoheptanedioate (R02734, EC 3.5.1.18). Catalysed by succinyl-diaminopimelate desuccinylase: U712_14890.
8) LL-2,6-Diaminoheptanedioate <=> meso-2,6-Diaminoheptanedioate. Reaction R02735 (U712_16035), as in step 8 of reaction sequence 1.
9) meso-2,6-Diaminoheptanedioate => L-Lysine. Reaction R00451 (U712_11365), as in step 9 of reaction sequence 1.

Further reactions:
- meso-2,6-Diaminoheptanedioate => UDP-N-acetylmuramoyl-L-alanyl-gamma-D-glutamyl-meso-2,6-diaminopimelate. ATP + UDP-N-acetylmuramoyl-L-alanyl-D-glutamate + meso-2,6-Diaminoheptanedioate <=> ADP + Orthophosphate + UDP-N-acetylmuramoyl-L-alanyl-gamma-D-glutamyl-meso-2,6-diaminopimelate (R02788, EC 6.3.2.13). Catalysed by UDP-N-acetylmuramoyl-L-alanyl-D-glutamate--2,6-diaminopimelate ligase: U712_08000.
- UDP-N-acetylmuramoyl-L-alanyl-gamma-D-glutamyl-meso-2,6-diaminopimelate => UDP-N-acetylmuramoyl-L-alanyl-D-glutamyl-6-carboxy-L-lysyl-D-alanyl-D-alanine. ATP + UDP-N-acetylmuramoyl-L-alanyl-gamma-D-glutamyl-meso-2,6-diaminopimelate + D-Alanyl-D-alanine <=> ADP + Orthophosphate + UDP-N-acetylmuramoyl-L-alanyl-D-glutamyl-6-carboxy-L-lysyl-D-alanyl-D-alanine (R04617, EC 6.3.2.10). Catalysed by UDP-N-acetylmuramoyl-tripeptide--D-alanyl-D-alanine ligase: U712_02325.
- L-Homoserine <=> L-Aspartate 4-semialdehyde. L-Homoserine + NAD+ <=> L-Aspartate 4-semialdehyde + NADH + H+ (R01773, EC 1.1.1.3). Catalysed by homoserine dehydrogenase: U712_16080.
- L-Homoserine <=> L-Aspartate 4-semialdehyde. L-Homoserine + NADP+ <=> L-Aspartate 4-semialdehyde + NADPH + H+ (R01775, EC 1.1.1.3). Catalysed by homoserine dehydrogenase: U712_16080.

Name of this pathway: Lysine biosynthesis - Bacillus subtilis PY79
KEGG pathway bsp00300
Class: Metabolism > Amino acid metabolism

Modules complete in this genome:
- Lysine biosynthesis, acetyl-DAP pathway, aspartate => lysine (M00525)
